One subsystem of AGORA2 Escherichia coli KTE37, a genome-scale metabolic model of Escherichia coli KTE37, version 2.01: 16 reactions and 19 genes.

reaction | equation | compartment | EC | gene rule | PMID
3,4-Dihydroxy-2-butanone-4-phosphate synthase | D-ribulose 5-phosphate(2-) => 3,4-dihydroxy-2-butanone 4-phosphate + Formate + H+ | cytosol | 4.1.99.12 | 1169354.3.4031_6.peg | -
riboflavin synthase | 4-(1-D-Ribitylamino)-5-aminouracil + 3,4-dihydroxy-2-butanone 4-phosphate => 6,7-Dimethyl-8-(1-D-ribityl)lumazine + 2 H2O + phosphate | cytosol | 2.5.1.9 | 1169354.3.541_8.peg | -
riboflavin synthase | 2 6,7-Dimethyl-8-(1-D-ribityl)lumazine => 4-(1-D-Ribitylamino)-5-aminouracil + Riboflavin | cytosol | 2.5.1.9 | 1169354.3.1782_10.peg | -
CTP:riboflavin 5-phosphotransferase | CTP + Riboflavin <=> CDP + FMN + H+ | cytosol | - | WP_001330125.1 | -
Acid Phosphatase (FMN) | FMN + H2O => phosphate + Riboflavin | cytosol | 3.1.3.2 | WP_000114248.1 | -
Riboflavin Kinase | ATP + Riboflavin => ADP + FMN + H+ | cytosol | 2.7.1.26 | 1169354.3.139_19_17.peg | -
FMN Adenylyltransferase | ATP + FMN + H+ => FAD + Diphosphate | cytosol | 2.7.7.2 | 1169354.3.139_19_17.peg | -
FMN reductase | FMN + H+ + NADH => Reduced FMN + NAD+ | cytosol | 1.5.1.29 | WG5_RS03290 | -
diaminohydroxyphosphoribosylaminopryrimidine deaminase (25drapp) | 2,5-Diamino-6-(ribosylamino)-4-(3H)-pyrimidinone 5-phosphate + H2O + H+ => 5-Amino-6-(5-phosphoribosylamino)uracil + Ammonium | cytosol | 3.5.4.26 | 1169354.3.540_2_5.peg | -
5-amino-6-(5-phosphoribosylamino)uracil reductase | 5-Amino-6-(5-phosphoribosylamino)uracil + H+ + NADPH => 5-Amino-6-(5-phosphoribitylamino)uracil + NADP+ | cytosol | 1.1.1.193 | 1169354.3.540_2_5.peg | -
pyrimidine phosphatase | 5-Amino-6-(5-phosphoribitylamino)uracil + H2O => 4-(1-D-Ribitylamino)-5-aminouracil + phosphate | cytosol | 3.1.3.- | WP_001298457.1 | -
Ferroxidase | 4 Fe2+ + 4 H+ + O2 => 4 Fe3+ + 2 H2O | cytosol | 1.16.3.1 | WG5_RS11375 | -
GTP cyclohydrolase II | GTP + 3 H2O => 2,5-Diamino-6-hydroxy-4-(5-phosphoribosylamino)-pyrimidine + Formate + 2 H+ + Diphosphate | cytosol | 3.5.4.25 | 1169354.3."1414.peg or 1169354.3.4053".peg | -
diaminohydroxyphosphoribosylaminopyrimidine deaminase | 2,5-Diamino-6-hydroxy-4-(5-phosphoribosylamino)-pyrimidine + H2O + H+ => 5-Amino-6-(5-phosphoribosylamino)uracil + Ammonium | cytosol | 3.5.4.26 | WG5_RS13440 and WG5_RS13440 | -
GTP diphosphokinase | ATP + GTP => AMP + Guanosine 3-diphosphate 5-triphosphate + H+ | cytosol | 2.7.6.5 | WG5_RS23895 or WG5_RS19135 or WP_000226815.1 | -
5-Nucleotidase (dTMP) | H2O + NMN => phosphate + N-Ribosylnicotinamide | cytosol | 3.1.3.35, 3.1.3.5, 3.1.3.89 | (WG5_RS13080 or WG5_RS17540) or WG5_RS16945 | -

Subsystem: Vitamin B2 metabolism